Monoterpenoid biosynthesis in Neisseria sicca
Subsystem of 490.259 (emmamglass/ProbioticsAndWomensHealth), a genome-scale metabolic model of Neisseria sicca. It holds 4 reactions and 1 gene.
The model file names no subsystems; reactions are grouped by the subsystem or pathway that their identifiers have in BiGG, VMH, KEGG or MetaCyc, so a group may be only a fragment of its pathway.

- Limonene + NADPH + O2 + H+ -> (-)-trans-Carveol + H2O + NADP in the cytosol. (-)-Limonene,NADPH:oxygen oxidoreductase (6-hydroxylating) (EC 1.14.13.48), encoded by ag:AAC25032.
- NADP + (-)-trans-Carveol <-> Carvol + NADPH + H+ in the cytosol. Carveol Dehydrogenase (EC 1.1.1.243), encoded by ag:AAC25032.
- NADPH + O2 + H+ + Limonene -> Perillyl alcohol + H2O + NADP in the cytosol. (-)-Limonene,NADPH:oxygen oxidoreductase (7-hydroxylating) (EC 1.14.13.49), encoded by ag:AAC25032.
- H2O + Geranyldiphosphate <-> Fenchyl alcohol + PPi + H+ in the cytosol. Geranyl-Diphosphate Diphosphate-Lyase [Cyclizing, (-)-Endo-Fenchol-Forming] (EC 4.2.3.10), no gene assigned.